Reactions with no subsystem in an organism or community that the file does not name
Subsystem of model_uvarum (saranicolesousa/S4WC), a genome-scale metabolic model of an organism or community that the file does not name. It holds 10 reactions and 9 genes.

1. Fe2+ oxidase (FE2OX2)
   4 Fe2+ + 4 H+ + O2 -> 4 Fe3+ + 2 H2O  (cytosol)
   Genes: GMM42770.1 or GMM39956.1

2. Fe2+ oxidase (FE2OX)
   Fe2+ + O2 -> Fe3+ + Superoxide anion  (cytosol)

3. Apo-acyl-carrier protein synthesis (translation) (ACPGm)
   -> Apoprotein-[acyl carrier protein]  (mitochondria)
   Genes: GMM40033.1

4. Ceramide 1 hydroxylase  24C (CERH124)
   Ceramide-1-Sphinganinen + H+ + NADPH + O2 -> Ceramide-2-Phytosphingosinen C24:0 + H2O + NADP+  (cytosol)
   Genes: SCS7

5. Ceramide 1 hydroxylase  26C (CERH126)
   Ceramide-1-Sphinganinen C26:0 + H+ + NADPH + O2 -> Ceramide-2-Phytosphingosinen (C26:0) + H2O + NADP+  (cytosol)
   Genes: SCS7

6. 1,2-diacyl-sn-glycerol acylhydrolase (yeast specific) (DAGLIPA_SC)
   0.01 1,2-Diacylglycerol + H2O -> 0.02 Decanoate (n-C10:0) + 0.06 Dodecanoate (n-C12:0) + H+ + 0.27 Hexadecanoate (n-C16:0) + 0.17 Hexadecenoate (n-C16:1) + 0.01 1-Acylglycerol + 0.05 Octadecanoate (n-C18:0) + 0.24 Octadecenoate (n-C18:1) + 0.09 Octadecadienoate + 0.1 Tetradecanoate (n-C14:0)  (cytosol)
   Genes: TGL3

7. GDPmannose:chitobiosyldiphosphodolichol beta-D-mannosyltransferase (CHITO2PDOLMT), EC 2.4.1.142
   N,N'-Diacetylchitobiosyldiphosphodolichol + GDP-D-mannose -> GDP + H+ + Beta-D-Mannosyldiacetylchitobiosyldiphosphodolichol  (cytosol)
   Genes: GMM41247.1

8. 3OPHBOXm
   3-Hexaprenyl-4-hydroxybenzoate + O2 -> 3-Hexaprenyl-4,5-dihydroxybenzoate + H2O  (mitochondria)
   Genes: GMM40361.1

9. Quinaldate 4-oxidoreductase (2QULNCDHx), EC 1.3.99.18
   H+ + 4-Hydroxy-2-quinolinecarboxylic acid + NADH -> Quinaldate + NAD+  (cytosol)
   Genes: none (spontaneous)

10. Thioredoxin  nuclear  irreversible (THIORDXni), EC 1.11.1.15, 1.11.1.16
   Hydrogen peroxide + Reduced thioredoxin -> 2 H2O + Oxidized thioredoxin  (nucleus)
   Genes: DOT5 and TRX3